One subsystem of Path2Models BMID000000140747, a genome-scale metabolic model of Geobacter lovleyi (strain ATCC BAA-1151 / DSM 17278 / SZ): 1 reaction and 1 gene.
The model assigns no subsystems; reactions are grouped by the KEGG pathway of their KEGG reaction, so a group may be only a fragment of its pathway. Arrows are two-way because the pipeline did not curate directions.

- H(+) + NADH(2-) + campest-4-en-3-one <=> campest-4-en-3beta-ol + NAD(+) in the intracellular. 3-beta-hydroxysteroid dehydrogenase (EC 1.1.1.-, 1.1.1.145), encoded by MetaCyc_GH32_2309_MONOMER. KEGG R07428.

Subsystem: Brassinosteroid biosynthesis